One subsystem of Lactobacillus salivarius UCC118 (Tjmoutinho/Lactobacillus), a genome-scale metabolic model of Ligilactobacillus salivarius UCC118: 4 reactions and 4 genes.
The model file names no subsystems; reactions are grouped by the subsystem or pathway that their identifiers have in BiGG, VMH, KEGG or MetaCyc, so a group may be only a fragment of its pathway.

1. 2-phenylacetamide amidohydrolase, EC 3.5.1.4
   H2O + H+ + 2-Phenylacetamide ⇌ NH3 + PACT  (cytosol)
   Genes: 362948_._14_._peg_._2047

2. acetaldehyde:NAD+ oxidoreductase (CoA-acetylating), EC 1.2.1.10
   NAD + CoA + Acetaldehyde ⇌ NADH + Acetyl-CoA + H+  (cytosol)
   Genes: 362948_._14_._peg_._2027

3. (S)-3-hydroxyacyl-CoA:NAD+ oxidoreductase, EC 1.1.1.157, 1.1.1.35
   NAD + 4 H+ + (3S)-3-Hydroxyadipyl-CoA ⇌ NADH + 3-Oxoadipyl-CoA  (cytosol)
   Genes: 362948_._14_._peg_._212 or 362948_._14_._peg_._212

4. L-Phenylalanine:2-oxoglutarate aminotransferase, EC 2.6.1.1, 2.6.1.5, 2.6.1.57
   2-Oxoglutarate + L-Phenylalanine ⇌ L-Glutamate + Phenylpyruvate  (cytosol)
   Genes: 362948_._14_._peg_._910

Genes: 362948_._14_._peg_._2047, 362948_._14_._peg_._2027, 362948_._14_._peg_._212, 362948_._14_._peg_._910

Subsystem: Phenylalanine metabolism